Pathway: Mycolic acid biosynthesis - Serratia sp. FS14
KEGG pathway serf00074
Organism: Serratia sp. FS14 (Prokaryotes > Bacteria > Enterobacteria > Serratia)
Derived from the reference map by orthology, which does not show that the pathway is active here.
Class: Metabolism > Lipid metabolism

[Reactions]
  Malonyl-CoA + Acyl-carrier protein => Malonyl-[acyl-carrier protein]. Malonyl-CoA + Acyl-carrier protein <=> CoA + Malonyl-[acyl-carrier protein] (R01626, EC 2.3.1.39). Catalysed by [acyl-carrier-protein] S-malonyltransferase: L085_19190.
  Apo-[acyl-carrier protein] => Acyl-carrier protein. CoA + Apo-[acyl-carrier protein] <=> Adenosine 3',5'-bisphosphate + Acyl-carrier protein (R01625, EC 2.7.8.7). Catalysed by holo-[acyl-carrier protein] synthase: acpS (L085_09795); enterobactin synthetase component D / holo-[acyl-carrier protein] synthase: L085_12525.

[Other genes on the map]
  L085_08785: phosphopantetheine-binding protein [K02078]
  L085_12290: acyl carrier protein [K02078]
  acpP (L085_19180): acyl carrier protein [K02078]
